Pathway: Fluorobenzoate degradation - Rhodococcus sp. 11-3
KEGG pathway rhou00364
Organism: Rhodococcus sp. 11-3 (Prokaryotes > Bacteria > Actinomycetota > Rhodococcus)
The steps and any description are KEGG's general ones. This genome's genes are matched to them by orthology.
Only part of this genome's gene assignments is listed here.
Class: Metabolism > Xenobiotics biodegradation and metabolism

## Reactions
* 2-Fluorobenzoate => 2-Fluorocyclohexadiene-cis,cis-1,2-diol-1-carboxylate. 2-Fluorobenzoate + NADH + H+ + Oxygen <=> 2-Fluorocyclohexadiene-cis,cis-1,2-diol-1-carboxylate + NAD+ (R08100, EC 1.14.12.10). Catalysed by benzoate/toluate 1,2-dioxygenase subunit alpha: benA (KZJ41_25890); benzoate/toluate 1,2-dioxygenase subunit beta: benB (KZJ41_25895); benzoate/toluate 1,2-dioxygenase reductase component: KZJ41_25900.
* 2-Fluorobenzoate => 6-Fluorocyclohexadiene-cis,cis-1,2-diol-1-carboxylate. 2-Fluorobenzoate + NADH + H+ + Oxygen <=> 6-Fluorocyclohexadiene-cis,cis-1,2-diol-1-carboxylate + NAD+ (R08101, EC 1.14.12.10). Catalysed by benzoate/toluate 1,2-dioxygenase subunit alpha: benA; benzoate/toluate 1,2-dioxygenase subunit beta: benB; benzoate/toluate 1,2-dioxygenase reductase component: KZJ41_25900.
* 3-Fluorocatechol => 2-Fluoro-cis,cis-muconate. 3-Fluorocatechol + Oxygen <=> 2-Fluoro-cis,cis-muconate (R08114, EC 1.13.11.1). Catalysed by catechol 1,2-dioxygenase: catA (KZJ41_21290), catA (KZJ41_25845).
* 4-Fluorocatechol => 3-Fluoro-cis,cis-muconate. 4-Fluorocatechol + Oxygen <=> 3-Fluoro-cis,cis-muconate (R08115, EC 1.13.11.1). Catalysed by catechol 1,2-dioxygenase: catA.
* 3-Fluorobenzoate => 3-Fluorocyclohexadiene-cis,cis-1,2-diol-1-carboxylate. 3-Fluorobenzoate + NADH + Oxygen + H+ <=> 3-Fluorocyclohexadiene-cis,cis-1,2-diol-1-carboxylate + NAD+ (R08108, EC 1.14.12.10). Catalysed by benzoate/toluate 1,2-dioxygenase subunit alpha: benA; benzoate/toluate 1,2-dioxygenase subunit beta: benB; benzoate/toluate 1,2-dioxygenase reductase component: KZJ41_25900.
* 3-Fluorobenzoate => 5-Fluorocyclohexadiene-cis,cis-1,2-diol-1-carboxylate. 3-Fluorobenzoate + NADH + H+ + Oxygen <=> 5-Fluorocyclohexadiene-cis,cis-1,2-diol-1-carboxylate + NAD+ (R08109, EC 1.14.12.10). Catalysed by benzoate/toluate 1,2-dioxygenase subunit alpha: benA; benzoate/toluate 1,2-dioxygenase subunit beta: benB; benzoate/toluate 1,2-dioxygenase reductase component: KZJ41_25900.
* 4-Fluorobenzoate => 4-Fluorocyclohexadiene-cis,cis-1,2-diol-1-carboxylate. 4-Fluorobenzoate + NADH + H+ + Oxygen <=> 4-Fluorocyclohexadiene-cis,cis-1,2-diol-1-carboxylate + NAD+ (R08110, EC 1.14.12.10). Catalysed by benzoate/toluate 1,2-dioxygenase subunit alpha: benA; benzoate/toluate 1,2-dioxygenase subunit beta: benB; benzoate/toluate 1,2-dioxygenase reductase component: KZJ41_25900.
